One subsystem of Bacteroides sp. 4_3_47FAA (cgj-tang/MAMBO_MCMC_run), a genome-scale metabolic model of Bacteroides sp.: 4 reactions and 6 genes.
The model file names no subsystems; reactions are grouped by the subsystem or pathway that their identifiers have in BiGG, VMH, KEGG or MetaCyc, so a group may be only a fragment of its pathway.

1. D-Fructose 1-phosphate D-glyceraldehyde-3-phosphate-lyase, EC 4.1.2.13
   D-Fructose 1-phosphate <=> Dihydroxyacetone phosphate + D-Glyceraldehyde  (cytosol)
   Genes: 0000000.0.peg.4106

2. GDP-L-fucose synthase, EC 1.1.1.271
   GDP-4-dehydro-6-deoxy-alpha-D-mannose(2-) + H+ + NADPH => GDP-L-fucose(2-) + NADP+  (cytosol)
   Genes: 0000000.0.peg.2631 or 0000000.0.peg.941

3. Alpha-galactosidase (EC 3.2.1.22)
   H2O + mannotriose (beta-1,4) <=> D-Galactose + Melibiose  (cytosol)
   Genes: 0000000.0.peg.759 and 0000000.0.peg.760

4. D-sorbitol dehydrogenase (D-fructose producing), EC 1.1.1.14
   NAD+ + D-glucitol => D-Fructose + H+ + NADH  (cytosol)
   Genes: 0000000.0.peg.1628

Subsystem: Fructose and mannose metabolism